# Thiamine metabolism - Salmonella enterica subsp. enterica serovar Typhi Ty21a
KEGG pathway sent00730
Organism: Salmonella enterica subsp. enterica serovar Typhi Ty21a (Prokaryotes > Bacteria > Enterobacteria > Salmonella)
Projected from a reference pathway through KEGG orthologs, so not all of it need apply to this organism.
Class: Metabolism > Metabolism of cofactors and vitamins

[Thiamine biosynthesis, prokaryotes, AIR (+ DXP/tyrosine) => TMP/TPP (module M00127, complete in this genome)]
1. Sulfur-carrier protein => Adenylyl-[sulfur-carrier protein]. Sulfur-carrier protein + ATP <=> Adenylyl-[sulfur-carrier protein] + Diphosphate (R07459, EC 2.7.7.73). Catalysed by sulfur carrier protein ThiS adenylyltransferase: TY21A_17535.
2. Adenylyl-[sulfur-carrier protein] => Thiocarboxy-[sulfur-carrier protein]. [Enzyme]-S-sulfanylcysteine + Adenylyl-[sulfur-carrier protein] + Reduced acceptor <=> AMP + Thiocarboxy-[sulfur-carrier protein] + [Enzyme]-cysteine + Acceptor (R07461, EC 2.8.1.4). Catalysed by tRNA uracil 4-sulfurtransferase: TY21A_12370.
3. New starting compound: L-Tyrosine => Iminoglycine. L-Tyrosine + S-Adenosyl-L-methionine + Reduced acceptor <=> Iminoglycine + 4-Cresol + 5'-Deoxyadenosine + L-Methionine + Acceptor (R10246, EC 4.1.99.19). Catalysed by 2-iminoacetate synthase: thiH (TY21A_17550).
4. 1-Deoxy-D-xylulose 5-phosphate + Iminoglycine + Thiocarboxy-[sulfur-carrier protein] => 2-[(2R,5Z)-2-Carboxy-4-methylthiazol-5(2H)-ylidene]ethyl phosphate. 1-Deoxy-D-xylulose 5-phosphate + Iminoglycine + Thiocarboxy-[sulfur-carrier protein] <=> 2-[(2R,5Z)-2-Carboxy-4-methylthiazol-5(2H)-ylidene]ethyl phosphate + Sulfur-carrier protein + 2 H2O (R10247, EC 2.8.1.10). Catalysed by thiazole synthase: thiG (TY21A_17545).
5. 2-[(2R,5Z)-2-Carboxy-4-methylthiazol-5(2H)-ylidene]ethyl phosphate => 2-(2-Carboxy-4-methylthiazol-5-yl)ethyl phosphate. Reaction R09977. No gene is listed for this step.
6. New starting compound: Aminoimidazole ribotide => 4-Amino-2-methyl-5-(phosphooxymethyl)pyrimidine. Aminoimidazole ribotide + S-Adenosyl-L-methionine <=> 4-Amino-2-methyl-5-(phosphooxymethyl)pyrimidine + 5'-Deoxyadenosine + L-Methionine + Formate + CO (R03472, EC 4.1.99.17). Catalysed by phosphomethylpyrimidine synthase: TY21A_17525.
7. 4-Amino-2-methyl-5-(phosphooxymethyl)pyrimidine => 4-Amino-5-hydroxymethyl-2-methylpyrimidine diphosphate. ATP + 4-Amino-2-methyl-5-(phosphooxymethyl)pyrimidine <=> ADP + 4-Amino-5-hydroxymethyl-2-methylpyrimidine diphosphate (R04509, EC 2.7.4.7). Catalysed by hydroxymethylpyrimidine/phosphomethylpyrimidine kinase: TY21A_03625.
8. 4-Amino-5-hydroxymethyl-2-methylpyrimidine diphosphate + 2-(2-Carboxy-4-methylthiazol-5-yl)ethyl phosphate => Thiamin monophosphate. 4-Amino-5-hydroxymethyl-2-methylpyrimidine diphosphate + 2-(2-Carboxy-4-methylthiazol-5-yl)ethyl phosphate <=> Thiamin monophosphate + Diphosphate + CO2 (R10712, EC 2.5.1.3). Catalysed by thiamine-phosphate pyrophosphorylase: TY21A_17530.
9. Thiamin monophosphate => Thiamin diphosphate. ATP + Thiamin monophosphate <=> ADP + Thiamin diphosphate (R00617, EC 2.7.4.16). Catalysed by thiamine-monophosphate kinase: TY21A_12400.

[Thiamine salvage pathway, HMP/HET => TMP (module M00899, complete in this genome)]
1. 5-(2-Hydroxyethyl)-4-methylthiazole => 4-Methyl-5-(2-phosphooxyethyl)thiazole. ATP + 5-(2-Hydroxyethyl)-4-methylthiazole <=> ADP + 4-Methyl-5-(2-phosphooxyethyl)thiazole (R04448, EC 2.7.1.50). Catalysed by hydroxyethylthiazole kinase: TY21A_03620.
2. New starting compound: 4-Amino-5-hydroxymethyl-2-methylpyrimidine => 4-Amino-2-methyl-5-(phosphooxymethyl)pyrimidine. ATP + 4-Amino-5-hydroxymethyl-2-methylpyrimidine <=> ADP + 4-Amino-2-methyl-5-(phosphooxymethyl)pyrimidine (R03471, EC 2.7.1.49). Catalysed by hydroxymethylpyrimidine/phosphomethylpyrimidine kinase: TY21A_03625.
3. 4-Amino-2-methyl-5-(phosphooxymethyl)pyrimidine => 4-Amino-5-hydroxymethyl-2-methylpyrimidine diphosphate. Reaction R04509 (TY21A_03625), as in step 7 of module M00127.
4. 4-Amino-5-hydroxymethyl-2-methylpyrimidine diphosphate + 4-Methyl-5-(2-phosphooxyethyl)thiazole => Thiamin monophosphate. 4-Amino-5-hydroxymethyl-2-methylpyrimidine diphosphate + 4-Methyl-5-(2-phosphooxyethyl)thiazole <=> Diphosphate + Thiamin monophosphate (R03223, EC 2.5.1.3). Catalysed by thiamine-phosphate pyrophosphorylase: TY21A_17530.

[Further reactions]
  Thiamin monophosphate => Thiamine. Thiamin monophosphate + H2O <=> Thiamine + Orthophosphate (R02135, EC 3.1.3.100). Catalysed by ribosome biogenesis GTPase / thiamine phosphate phosphatase: TY21A_22405.
  Thiamin diphosphate => Thiamin monophosphate. Thiamin diphosphate + H2O <=> Thiamin monophosphate + Orthophosphate (R00615, EC 3.6.1.-). Catalysed by ribosome biogenesis GTPase / thiamine phosphate phosphatase: TY21A_22405.
  Thiamin diphosphate => Thiamin triphosphate. Thiamin diphosphate + ADP <=> Thiamin triphosphate + AMP (R11319, EC 2.7.4.3). Catalysed by adenylate kinase: adk (TY21A_12040).
  Thiamine => Thiamin monophosphate. ATP + Thiamine <=> ADP + Thiamin monophosphate (R02134, EC 2.7.1.89). Catalysed by thiamine kinase: thiK (TY21A_08700).
  D-Glyceraldehyde 3-phosphate + Pyruvate => 1-Deoxy-D-xylulose 5-phosphate. Pyruvate + D-Glyceraldehyde 3-phosphate <=> 1-Deoxy-D-xylulose 5-phosphate + CO2 (R05636, EC 2.2.1.7). Catalysed by 1-deoxy-D-xylulose-5-phosphate synthase: TY21A_12385.
  [Enzyme]-cysteine + L-Cysteine => [Enzyme]-S-sulfanylcysteine. [Enzyme]-cysteine + L-Cysteine <=> [Enzyme]-S-sulfanylcysteine + L-Alanine (R07460, EC 2.8.1.7). Catalysed by cysteine desulfurase: TY21A_01595.

[Compounds on the reference map, across all species]
NAD+; Pyridoxal phosphate; Pyruvate; Glycine; Thiamin diphosphate; L-Tyrosine; L-Cysteine; D-Glyceraldehyde 3-phosphate; Thiamine; Thiamin monophosphate; 4-Amino-5-hydroxymethyl-2-methylpyrimidine; Thiamine acetic acid; Thiamin triphosphate; Aminoimidazole ribotide; 5-(2-Hydroxyethyl)-4-methylthiazole; 4-Methyl-5-(2-phosphooxyethyl)thiazole; 4-Amino-2-methyl-5-(phosphooxymethyl)pyrimidine; 4-Amino-5-hydroxymethyl-2-methylpyrimidine diphosphate; Thiamine aldehyde; 1-Deoxy-D-xylulose 5-phosphate; Iminoglycine; Sulfur-carrier protein; [Enzyme]-cysteine; [Enzyme]-S-sulfanylcysteine; Adenylyl-[sulfur-carrier protein]; Thiocarboxy-[sulfur-carrier protein]; N-Formyl-4-amino-5-aminomethyl-2-methylpyrimidine; 2-[(2R,5Z)-2-Carboxy-4-methylthiazol-5(2H)-ylidene]ethyl phosphate; 2-(2-Carboxy-4-methylthiazol-5-yl)ethyl phosphate; 4-Amino-5-aminomethyl-2-methylpyrimidine; ADP-5-ethyl-4-methylthiazole-2-carboxylate

[Modules complete in this genome]
  Thiamine biosynthesis, prokaryotes, AIR (+ DXP/tyrosine) => TMP/TPP (M00127)
  Thiamine salvage pathway, HMP/HET => TMP (M00899)

[Related pathways]
  Glycolysis / Gluconeogenesis; Purine metabolism; Glycine, serine and threonine metabolism; Cysteine and methionine metabolism; Phenylalanine, tyrosine and tryptophan biosynthesis; Vitamin B6 metabolism
